One subsystem of Model Exported from COBRA Toolbox (emilpaulitz/PCM), a genome-scale metabolic model of an organism or community that the file does not name: 4 reactions and 2 genes.

reaction | equation | compartment | EC | gene rule | PMID
L-Phenylalanine:2-oxoglutarate aminotransferase | alpha-Ketoglutarate, 2-Oxoglutarate + Phenylalanine + 0.0205236 prot_G00450 → Glutamate + Phenylpyruvate | chloroplast | 2.6.1.1, 2.6.1.9 | ATIshikawa_2G22170 | -
L-Phenylalanine:2-oxoglutarate aminotransferase (reversible) | Glutamate + Phenylpyruvate + 0.0205236 prot_G00450 → alpha-Ketoglutarate, 2-Oxoglutarate + Phenylalanine | chloroplast | 2.6.1.1, 2.6.1.9 | ATIshikawa_2G22170 | -
L-Phenylalanine:2-oxoglutarate aminotransferase | alpha-Ketoglutarate, 2-Oxoglutarate + Phenylalanine + 0.0206122 prot_G00972 → Glutamate + Phenylpyruvate | chloroplast | 2.6.1.1, 2.6.1.9 | ATIshikawa_4G39510 | -
L-Phenylalanine:2-oxoglutarate aminotransferase (reversible) | Glutamate + Phenylpyruvate + 0.0206122 prot_G00972 → alpha-Ketoglutarate, 2-Oxoglutarate + Phenylalanine | chloroplast | 2.6.1.1, 2.6.1.9 | ATIshikawa_4G39510 | -

Genes: ATIshikawa_2G22170, ATIshikawa_4G39510

Subsystem: MetaCyc:L-phenylalanine degradation III